Alanine and aspartate metabolism in Holdemania filiformis VPI J1-31B-1, DSM 12042
Subsystem of AGORA 1.03 Holdemania filiformis VPI J1-31B-1, DSM 12042, a genome-scale metabolic model of Holdemania filiformis VPI J1-31B-1, DSM 12042. It holds 7 reactions and 12 genes.

1. Alanine Racemase (ALAR), EC 5.1.1.1
   L-alanine ⇌ D-alanine  (cytosol)
   Genes: 545696.5.peg.1851 or 545696.5.peg.3498

2. D-alanine--D-alanine ligase (EC 6.3.2.4) (ALAALA)
   2 D-alanine + ATP → ADP + D-Alanyl-D-alanine + H+ + phosphate  (cytosol)
   Genes: 545696.5.peg.1850 or 545696.5.peg.3437

3. Asparagine Synthase (Glutamine-Hydrolysing) (ASNS1), EC 6.3.5.4
   L-aspartate(1-) + ATP + L-glutamine + H2O → AMP + L-asparagine + L-glutamate(1-) + H+ + Diphosphate  (cytosol)
   Genes: 545696.5.peg.2844

4. L-Asparagine Amidohydrolase / Cyanoamino Acid Metabolism / Nitrogen Metabolism Ec:3.5.1.1 Ec:3.5.1.38 (r0127)
   L-asparagine + H2O → L-aspartate(1-) + Ammonium  (cytosol)
   Genes: 545696.5.peg.3376

5. asparagine synthetase (ASNS2), EC 6.3.1.1, 6.3.5.4
   L-aspartate(1-) + ATP + Ammonium → AMP + L-asparagine + H+ + Diphosphate  (cytosol)
   Genes: 545696.5.peg.2593

6. L-aspartase (ASPT), EC 4.3.1.1
   L-aspartate(1-) → Fumarate + Ammonium  (cytosol)
   Genes: 545696.5.peg.2455

7. Aspartate Transaminase (ASPTA), EC 2.6.1.1
   2-Oxoglutarate + L-aspartate(1-) ⇌ L-glutamate(1-) + Oxaloacetate  (cytosol)
   Genes: 545696.5.peg.2195 or 545696.5.peg.2196 or 545696.5.peg.472 or 545696.5.peg.694

Genes: 545696.5.peg.1850, 545696.5.peg.3437, 545696.5.peg.1851, 545696.5.peg.3498, 545696.5.peg.2844, 545696.5.peg.2593, 545696.5.peg.2455, 545696.5.peg.2195, 545696.5.peg.2196, 545696.5.peg.472, 545696.5.peg.694, 545696.5.peg.3376